One subsystem of 1496.2748.PATRIC.KEGGprot.bhi (csbl/cdifficile_diet_interactions), a genome-scale metabolic model of an organism or community that the file does not name: 15 reactions and 31 genes.
The model file names no subsystems; reactions are grouped by the subsystem or pathway that their identifiers have in BiGG, VMH, KEGG or MetaCyc, so a group may be only a fragment of its pathway.
Gene identifiers with a prefix, such as metz:METMT2_0695, appear to be sequence matches in KEGG and can belong to other species.

- D-arabino-6-Phospho-hex-3-ulose ⇌ D-fructose-6-phosphate in the cytosol. D-Arabino-Hex-3-Ulose-6-Phosphate Isomerase (EC 5.3.1.27), encoded by metz:METMT2_0695 or mfv:Mfer_1158 or ast:Asulf_00165.
- ATP + D-fructose-6-phosphate ⇌ D-fructose-1,6-bisphosphate + ADP + H+ in the cytosol. Phosphofructokinase (EC 2.7.1.11), encoded by cdf:CD630_33950 or pdc:CDIF630_03359 or cdf:CD630_31100.
- Glycerone-phosphate + Glyceraldehyde3-phosphate ⇌ D-fructose-1,6-bisphosphate in the cytosol. Fructose-Bisphosphate Aldolase, Putative (EC 4.1.2.13), encoded by cdc:CD196_2932 or cdc:CD196_0388.
- H2O + D-fructose-1,6-bisphosphate ⇌ Phosphate + D-fructose-6-phosphate in the cytosol. Fructose-1,6-Bisphosphatase, Putative / D-Fructose-1,6-Bisphosphate 1-Phosphohydrolase, Putative / Fbpase, Putative (EC 3.1.3.11), encoded by cdc:CD196_1051.
- 7,8-didemethyl-8-hydroxy-5-deazariboflavin + lactyl-(2)-diphospho-(5')-guanosine → 10-[(2S,3S,4R)-5-{[(1S)-1-carboxylatoethyl phosphonato]oxy}-2,3,4-trihydroxypentyl]-8-hydroxy- 2,4-dioxo-2H,3H,4H,10H-pyrimido[4,5-b]quinolin-3-ide + H+ + GMP in the cytosol. (2S)-Lactyl-2-Diphospho-5'-Guanosine:7,8-Didemethyl-8-Hydroxy-5-Deazariboflavin Lactylphosphotransferase (EC 2.7.8.28), encoded by mfv:Mfer_0319.
- L-Glutamate + GTP + 10-[(2S,3S,4R)-5-{[(1S)-1-carboxylatoethyl phosphonato]oxy}-2,3,4-trihydroxypentyl]-8-hydroxy- 2,4-dioxo-2H,3H,4H,10H-pyrimido[4,5-b]quinolin-3-ide → Coenzyme F420-1 + Phosphate + GDP + H+ in the cytosol. L-glutamate:coenzyme F420-0 ligase (GDP-forming) (EC 6.3.2.31), encoded by kbs:EPA93_18905 or rxy:Rxyl_0973 or mst:Msp_1402.
- Coenzyme F420-1 + L-Glutamate + GTP → Coenzyme F420 + Phosphate + GDP + H+ in the cytosol. L-glutamate:coenzyme F420-1 ligase (GDP-forming) (EC 6.3.2.34), encoded by kbs:EPA93_18905 or rxy:Rxyl_0973 or mst:Msp_1402.
- CO2 + 3 H+ + Reducedferredoxin ⇌ CO + H2O + Oxidizedferredoxin in the cytosol. carbon-monoxide,water:ferredoxin oxidoreductase (EC 1.2.7.4), encoded by dhy:DESAM_22496 or twi:Thewi_0374 or tfr:BR63_06570 or cdf:CD630_01750 or cdc:CD196_0661 or cdf:CD630_01740.
- 5-Methyl-H4MPT + CoA + CO → Acetyl-CoA + H+ + H4MPT in the cytosol. Carbon Monoxide Dehydrogenase/Acetyl-Coa Synthase (Codh/Acs) (EC 1.2.7.4, 1.2.99.2, 2.1.1.-), encoded by cdf:CD630_07250 or cdf:CD630_07260.
- H4MPT + L-Serine ⇌ 5,10-Methylenetetrahydromethanopterin + H2O + Glycine in the cytosol. 5,10-methylenetetrahydromethanopterin:glycine hydroxymethyltransferase (EC 2.1.2.-, 2.1.2.1), encoded by cdc:CD196_2568 or cdf:CD630_28340.
- Formylmethanofuran + H2O ⇌ Methanofuran + Formate in the cytosol. rxn07849 (EC 1.2.99.5), encoded by dfl:DFE_1350 or dth:DICTH_1969 or pdc:CDIF630_00293.
- NADP + Formate → NADPH + CO2 in the cytosol. Formate dehydrogenase (NADP+) (EC 1.17.1.10, 1.2.1.43), encoded by psel:GM415_12865 or chy:CHY_0733.
- CoM-S-S-CoB + Dihydromethanophenazine ⇌ HTP + Methanophenazine + CoM in the cytosol. Coenzyme B:coenzyme M:methanophenazine oxidoreductase (EC 1.8.98.1), encoded by mhaz:BHR79_08975.
- (CH3)2NH + CoM ⇌ Methanamine + Methyl CoM in the cytosol. dimethylamine:5-hydroxybenzimidazolylcobamide Co-methyltransferase (EC 2.1.1.249), encoded by psor:RSJ16_09065.
- L-Glutamate + Methanamine ⇌ N-Methyl-L-glutamate + NH3 in the cytosol. Methylamine:L-glutamate N-methyltransferase (EC 2.1.1.21), encoded by cdc:CD196_0777.

Genes: metz:METMT2_0695, mfv:Mfer_1158, ast:Asulf_00165, mfv:Mfer_0319, kbs:EPA93_18905, rxy:Rxyl_0973, mst:Msp_1402, dhy:DESAM_22496, twi:Thewi_0374, tfr:BR63_06570, cdf:CD630_01750, cdc:CD196_0661, cdf:CD630_01740, dfl:DFE_1350, dth:DICTH_1969, pdc:CDIF630_00293, psel:GM415_12865, chy:CHY_0733, cdc:CD196_2568, cdf:CD630_28340, cdf:CD630_33950, pdc:CDIF630_03359, cdf:CD630_31100, cdf:CD630_07250, cdf:CD630_07260, cdc:CD196_2932, cdc:CD196_0388, cdc:CD196_1051, psor:RSJ16_09065, mhaz:BHR79_08975, cdc:CD196_0777

Subsystem: Methane metabolism